Path2Models BMID000000140876: Tropane, piperidine and pyridine alkaloid biosynthesis
Organism: Amycolatopsis mediterranei S699
2 reactions and 3 genes.
The model assigns no subsystems; reactions are grouped by the KEGG pathway of their KEGG reaction, so a group may be only a fragment of its pathway. Arrows are two-way because the pipeline did not curate directions.

reaction | equation | compartment | EC | gene rule | PMID
L-Phenylalanine:2-oxoglutarate aminotransferase | 2-oxoglutarate + L-phenylalanine <-> keto-phenylpyruvate + L-glutamate | intracellular | 2.6.1.1, 2.6.1.24, 2.6.1.42, 2.6.1.5, 2.6.1.57, 2.6.1.58, 2.6.1.60, 2.6.1.7, 2.6.1.9 | hisC [RAM_01375] or RAM_RS11380 [RAM_11470] or cobC [RAM_36180] | -
L-phenylalanine:pyruvate aminotransferase | pyruvate + L-phenylalanine <-> keto-phenylpyruvate + L-alanine zwitterion | intracellular | 2.6.1.58 | hisC [RAM_01375] or RAM_RS11380 [RAM_11470] or cobC [RAM_36180] | -